One subsystem of ArabidopsisCoreModel (emilpaulitz/PCM), a genome-scale metabolic model of an organism or community that the file does not name: 3 reactions and 8 genes.

1. TP isomerase, EC 5.3.1.1
   D-Glyceraldehyde 3-phosphate <=> Dihydroxyacetone phosphate  (cytosol)
   Genes: CTIMC or TIM
   KEGG R01015

2. FBP aldolase, EC 4.1.2.13
   D-Glyceraldehyde 3-phosphate + Dihydroxyacetone phosphate <=> D-Fructose 1,6-bisphosphate  (cytosol)
   Genes: FBA7 or FBA5 or FBA8 or FBA6 or FBA4
   KEGG R01068

3. FBPase_c, EC 3.1.3.11
   D-Fructose 1,6-bisphosphate + H2O => Orthophosphate + D-Fructose 6-phosphate  (cytosol)
   Genes: CYFBP
   KEGG R00762

Subsystem: sucrose synthesis, gluconeogenesis, glycolysis